One subsystem of mbry_add_from_modelseed_4 (xinlia/BuildGEM), a genome-scale metabolic model of Methylocystis bryophila: 23 reactions.
The model file names no subsystems; reactions are grouped by the subsystem or pathway that their identifiers have in BiGG, VMH, KEGG or MetaCyc, so a group may be only a fragment of its pathway.

1. 1-Acyl-sn-glycero-3-phosphoethanolamine aldehydohydrolase, EC 3.1.1.5
   L-2-Lysophosphatidylethanolamine + H2O => Carboxylic acid + H+ + Glycerophosphoethanolamine  (cytosol)

2. sn-Glycero-3-phosphoethanolamine glycerophosphohydrolase, EC 3.1.4.2, 3.1.4.46
   Glycerophosphoethanolamine + H2O => Aminoethanol + H+ + Glycerol-3-phosphate  (cytosol)

3. sn-Glycerol-3-phosphate:NAD+ 2-oxidoreductase, EC 1.1.1.8, 1.1.1.94
   NAD + Glycerol-3-phosphate <=> NADH + H+ + Glycerone-phosphate  (cytosol)

4. sn-Glycerol-3-phosphate:(acceptor) 2-oxidoreductase, EC 1.1.5.3, 1.1.99.5
   FAD + Glycerol-3-phosphate <=> Glycerone-phosphate + FADH2  (cytosol)

5. sn-Glycerol-3-phosphate:NADP+ 2-oxidoreductase, EC 1.1.1.94
   NADP + Glycerol-3-phosphate <=> NADPH + H+ + Glycerone-phosphate  (cytosol)

6. ethanolamine ammonia-lyase (acetaldehyde-forming), EC 4.3.1.7
   Aminoethanol <=> NH3 + Acetaldehyde  (cytosol)

7. L-2-Lysophosphatidylethanolamine aldehydohydrolase, EC 3.1.1.5
   L-1-Lysophosphatidylethanolamine + H2O => Carboxylic acid + H+ + Glycerophosphoethanolamine  (cytosol)

8. 2-Acyl-sn-glycero-3-phosphocholine acylhydrolase, EC 3.1.1.5
   3-Lysolecithin + H2O => Glycerophosphocholine + H+ + Fatty acid  (cytosol)

9. sn-Glycero-3-phosphocholine glycerophosphohydrolase, EC 3.1.4.2, 3.1.4.46
   H2O + Glycerophosphocholine => Choline + H+ + Glycerol-3-phosphate  (cytosol)

10. Phsophatidyl-L-serine carboxy-lyase, EC 4.1.1.65
   H+ + ps_BS => CO2 + Phosphatidylethanolamine  (cytosol)

11. Phosphatidylethanolamine ethanolaminephosphohydrolase, EC 3.1.4.3
   Phosphatidylethanolamine + H2O => Phosphoethanolamine + H+ + 1,2-Diacyl-sn-glycerol  (cytosol)

12. S-Adenosyl-L-methionine:phosphatidylethanolamine N-methyltransferase, EC 2.1.1.17
   S-Adenosyl-L-methionine + Phosphatidylethanolamine => S-Adenosyl-homocysteine + H+ + Phosphatidyl-N-methylethanolamine  (cytosol)

13. S-Adenosyl-L-methionine:phosphatidyl-N-methylethanolamine N-methyltransferase, EC 2.1.1.71
   Phosphatidyl-N-methylethanolamine + S-Adenosyl-L-methionine => S-Adenosyl-homocysteine + H+ + Phosphatidyl-N-dimethylethanolamine  (cytosol)

14. S-Adenosyl-L-methionine:phosphatidyl-N-dimethylethanolamine N-methyltransferase, EC 2.1.1.71
   Phosphatidyl-N-dimethylethanolamine + S-Adenosyl-L-methionine => S-Adenosyl-homocysteine + H+ + Lecithin  (cytosol)

15. Phosphatidylcholine cholinephosphohydrolase, EC 3.1.4.3
   Lecithin + H2O => Phosphocholine + H+ + 1,2-Diacyl-sn-glycerol  (cytosol)

16. 2-Acyl-sn-glycero-3-phosphoethanolamine O-acyltransferase, EC 2.3.1.40
   L-1-Lysophosphatidylethanolamine + Acyl-[acyl-carrier protein] => Phosphatidylethanolamine + ACP  (cytosol)

17. 1-Acyl-sn-glycero-3-phosphocholine acylhydrolase
   2-Lysolecithin + H2O => H+ + Glycerophosphocholine + Fatty acid  (cytosol)

18. S-adenosyl-L-methionine:1,2-diacyl-sn-glycerol 3-amino-3-carboxypropyltransferase
   S-Adenosyl-L-methionine + 1,2-Diacyl-sn-glycerol => DGHS + H+ + 5-Methylthioadenosine  (cytosol)

19. S-adenosylmethionine:diacylglycerylhomoserine N-methyltransferase (diacylglyceryl-N,N,N-trimethylhomoserine-forming)
   3 S-Adenosyl-L-methionine + DGHS => DGTS + 3 S-Adenosyl-homocysteine + 3 H+  (cytosol)

20. Phosphatidylglycerol cholinephosphohydrolase, EC 3.1.4.3
   H2O + Phosphatidylglycerol => H+ + Glycerol-3-phosphate + 1,2-Diacyl-sn-glycerol  (cytosol)

21. CTP:phosphatidate cytidyltransferase, EC 2.7.7.41
   CTP + 1,2-diacyl-sn-glycerol 3-phosphate => PPi + CDP-diacylglycerol  (cytosol)

22. CDPdiacylglycerol phosphatidylhydrolase, EC 3.6.1.26
   H2O + CDP-diacylglycerol => CMP + 2 H+ + 1,2-diacyl-sn-glycerol 3-phosphate  (cytosol)

23. CDP-diacylglycerol:phosphatidylglycerol 3-phosphatidyltransferase, EC 2.7.8.-
   Phosphatidylglycerol + CDP-diacylglycerol => Cardiolipin + CMP + H+  (cytosol)

Subsystem: Glycerophospholipid metabolism